One subsystem of MALME_3M_Zielinski_2017_core (PhysiCelldFBA/dfba_sbml_models), a genome-scale metabolic model of Homo sapiens: 11 reactions.
The model file names no subsystems; reactions are grouped by the subsystem or pathway that their identifiers have in BiGG, VMH, KEGG or MetaCyc, so a group may be only a fragment of its pathway.

reaction | equation | compartment | EC | gene rule | PMID
CO2 endoplasmic reticular transport via diffusion | CO2 [cytosol] <=> CO2 [endoplasmic reticulum] | several | - | - | -
COA transporter, endoplasmic reticulum | CoA [cytosol] <=> CoA [endoplasmic reticulum] | several | - | - | -
FADH2 transporter, endoplasmic reticulum | FADH2 [cytosol] => FADH2 [endoplasmic reticulum] | several | - | - | -
FAD transporter, endoplasmic reticulum | FAD [endoplasmic reticulum] => FAD [cytosol] | several | - | - | -
FOR transporter, endoplasmic reticulum | Formate [cytosol] <=> Formate [endoplasmic reticulum] | several | - | - | -
H2O endoplasmic reticulum transport | H2O [cytosol] <=> H2O [endoplasmic reticulum] | several | - | - | -
H transporter, endoplasmic reticulum | H+ [cytosol] <=> H+ [endoplasmic reticulum] | several | - | - | -
NADPH transporter, endoplasmic reticulum | NADPH [cytosol] => NADPH [endoplasmic reticulum] | several | - | - | -
NADP transporter, endoplasmic reticulum | NADP+ [endoplasmic reticulum] => NADP+ [cytosol] | several | - | - | -
O2  transport, endoplasmic reticulum | O2 [cytosol] <=> O2 [endoplasmic reticulum] | several | - | - | -
Diphosphate transporter, endoplasmic reticulum | Diphosphate [cytosol] <=> Diphosphate [endoplasmic reticulum] | several | - | - | -

Subsystem: Transport, Endoplasmic Reticular